One subsystem of GCA_013393365.1 (dienerlab/2026_strain_course), a genome-scale metabolic model of an organism or community that the file does not name: 8 reactions and 6 genes.

1. ATP:L-aspartate 4-phosphotransferase, EC 2.7.2.4
   ATP + L-Aspartate ⇌ ADP + 4-Phospho-L-aspartate  (cytosol)
   Genes: AP022321_1_697

2. L-Aspartate-4-semialdehyde:NADP+ oxidoreductase (phosphorylating), EC 1.2.1.11
   Phosphate + NADP + L-Aspartate4-semialdehyde ⇌ H+ + NADPH + 4-Phospho-L-aspartate  (cytosol)
   Genes: AP022321_1_889

3. L-Aspartate-4-semialdehyde hydro-lyase (adding pyruvate and cyclizing), EC 4.3.3.7
   Pyruvate + L-Aspartate4-semialdehyde → H2O + H+ + (2S,4S)-4-Hydroxy-2,3,4,5-tetrahydrodipicolinate  (cytosol)
   Genes: AP022321_1_888

4. 2,3,4,5-Tetrahydrodipicolinate:NAD+ oxidoreductase, EC 1.17.1.8
   H+ + NADH + (2S,4S)-4-Hydroxy-2,3,4,5-tetrahydrodipicolinate → H2O + NAD + tetrahydrodipicolinate  (cytosol)
   Genes: AP022321_1_890

5. 2,3,4,5-Tetrahydrodipicolinate:NADP+ oxidoreductase, EC 1.17.1.8
   H+ + NADPH + (2S,4S)-4-Hydroxy-2,3,4,5-tetrahydrodipicolinate → H2O + NADP + tetrahydrodipicolinate  (cytosol)
   Genes: AP022321_1_890

6. LL-2,6-Diaminoheptanedioate 2-epimerase, EC 5.1.1.7
   LL-2,6-Diaminopimelate ⇌ meso-2,6-Diaminopimelate  (cytosol)
   Genes: AP022321_1_1556

7. meso-2,6-diaminoheptanedioate carboxy-lyase (L-lysine-forming), EC 4.1.1.20
   H+ + meso-2,6-Diaminopimelate → CO2 + L-Lysine  (cytosol)

8. N-Succinyl-L-2,6-diaminoheptanedioate:2-oxoglutarate amino-transferase, EC 2.6.1.17
   2-Oxoglutarate + N-Succinyl-L-2,6-diaminopimelate ⇌ L-Glutamate + N-Succinyl-L-2-amino-6-oxopimelate  (cytosol)
   Genes: AP022321_1_502

Genes: AP022321_1_697, AP022321_1_889, AP022321_1_888, AP022321_1_1556, AP022321_1_890, AP022321_1_502

Subsystem: L-lysine biosynthesis I